One subsystem of Lactobacillus mucosae strain KHPX11 (Tjmoutinho/Lactobacillus), a genome-scale metabolic model of Limosilactobacillus mucosae: 4 reactions and 4 genes.
The model file names no subsystems; reactions are grouped by the subsystem or pathway that their identifiers have in BiGG, VMH, KEGG or MetaCyc, so a group may be only a fragment of its pathway.

- L-Glutamate <=> D-Glutamate in the cytosol. glutamate racemase (EC 5.1.1.3), encoded by 97478_._21_._peg_._195 or 97478_._21_._peg_._992.
- D-Glutamate <=> H2O + 5-Oxo-D-proline in the cytosol. D-glutamate hydro-lyase (cyclizing; 5-oxo-D-proline-forming) (EC 4.2.1.48), encoded by 97478_._21_._peg_._1236.
- ATP + D-Glutamate + UDP-N-acetylmuramoyl-L-alanine => ADP + Phosphate + H+ + UDP-N-acetylmuramoyl-L-alanyl-D-glutamate in the cytosol. UDP-N-acetylmuramoyl-L-alanine:D-glutamate ligase(ADP-forming) (EC 6.3.2.9), encoded by 97478_._21_._peg_._608.
- ATP + L-Alanine + UDP-MurNAc => ADP + Phosphate + H+ + UDP-N-acetylmuramoyl-L-alanine in the cytosol. UDP-N-acetylmuramate:L-alanine ligase (ADP-forming) (EC 6.3.2.8), no gene assigned.

Genes: 97478_._21_._peg_._1236, 97478_._21_._peg_._608, 97478_._21_._peg_._195, 97478_._21_._peg_._992

Subsystem: D-Glutamine and D-glutamate metabolism